Aflatoxin biosynthesis in Chlorobium chlorochromatii (strain CaD3)
Subsystem of Path2Models BMID000000141417, a genome-scale metabolic model of Chlorobium chlorochromatii (strain CaD3). It holds 1 reaction and 4 genes.
The model assigns no subsystems; reactions are grouped by the KEGG pathway of their KEGG reaction, so a group may be only a fragment of its pathway. Arrows are two-way because the pipeline did not curate directions.

reaction | equation | compartment | EC | gene rule | PMID
Acetyl-CoA:carbon-dioxide ligase (ADP-forming) | H(+) + malonyl-CoA(5-) + ADP + phosphate <-> acetyl-CoA(4-) + ATP + bicarbonate | intracellular | 6.4.1.2 | Cag_0289 or Cag_0359 or Cag_0360 or Cag_0363 | -

Genes: Cag_0289, Cag_0359, Cag_0360, Cag_0363